One subsystem of Path2Models BMID000000142357, a genome-scale metabolic model of Chlamydia trachomatis D/SotonD6: 1 reaction and 2 genes.
The model assigns no subsystems; reactions are grouped by the KEGG pathway of their KEGG reaction, so a group may be only a fragment of its pathway. Arrows are two-way because the pipeline did not curate directions.

1. (1S,2R)-1-C-(indol-3-yl)glycerol 3-phosphate D-glyceraldehyde-3-phosphate-lyase, EC 4.1.2.8, 4.2.1.20
   indole + D-glyceraldehyde 3-phosphate <-> (1S,2R)-1-C-(indol-3-yl)glycerol 3-phosphate(2-)  (intracellular)
   Genes: SOTOND6_00173 or MetaCyc_GJU4_176_MONOMER

Subsystem: Benzoxazinoid biosynthesis